Artificial in Homo sapiens
Subsystem of model_modified (SysBioChalmers/EnzymeConstrained_humanModels), a genome-scale metabolic model of Homo sapiens. It holds 16 reactions.

- ATP + H2O → ADP + Pi in the cytosol. human_ATPMaintenance, no gene assigned.
- 0.0778 alanine + 0.0531 arginine + 0.0373 asparagine + 0.0373 aspartate + 0.014 cysteine + 0.0778 glutamate + 0.0442 glutamine + 0.0697 glycine + 0.0205 histidine + 0.0502 isoleucine + 0.095 leucine + 0.0716 lysine + 0.023 methionine + 0.0363 phenylalanine + 0.0499 proline + 0.0679 serine + 0.0526 threonine + 0.0096 tryptophan + 0.0274 tyrosine + 0.0674 valine → proteinPool in the cytosol. human_proteinPool, no gene assigned.
- 0.02 glycogen + 4.71 proteinPool + 80 growthMaintenance + 0.11 human_RNAPool + 0.09 human_DNAPool + lipidPool → biomass in the cytosol. HumanGrowth, no gene assigned.
- biomass [cytosol] → biomass [extracellular]. humanGrowthTransport, no gene assigned.
- ATP + H2O → ADP + Pi + growthMaintenance in the cytosol. human_GrowthMaintenance, no gene assigned.
- 0.3 dAMP + 0.2 dCMP + 0.2 dGMP + 0.3 dTMP → human_DNAPool in the cytosol. human_DNAPool, no gene assigned.
- 0.18 AMP + 0.3 CMP + 0.34 GMP + 0.18 UMP → human_RNAPool in the cytosol. human_RNAPool, no gene assigned.
- ATP + 2 palmitate + sn-glycerol-3-phosphate → AMP + PPi + phosphatidate in the cytosol. ApproxPhosphatidate, no gene assigned.
- CTP + phosphatidate → PPi + CDP-diacylglycerol in the cytosol. ApproxCDPdiacylglycerol, no gene assigned.
- serine + CDP-diacylglycerol → CMP + phosphatidylserine in the cytosol. ApproxPSerine, no gene assigned.
- 0.11 phosphatidylserine + 0.41 phosphatidylcholine + 0.38 phosphatidylethanolamine → phosphatidylPool in the cytosol. PhosphatidylPool, no gene assigned.
- 0.04 cholesterol + 0.12 phosphatidylPool + 0.05 fattyAcidPool → lipidPool in the cytosol. lipidPool, no gene assigned.
- choline + CDP-diacylglycerol → CMP + phosphatidylcholine in the cytosol. ApproxPCholine, no gene assigned.
- ethanolamine + CDP-diacylglycerol → CMP + phosphatidylethanolamine in the cytosol. ApproxPEthanolAmine, no gene assigned.
- H2O + 3 palmitate + sn-glycerol-3-phosphate → Pi + fattyAcidPool in the cytosol. FattyAcidPool, no gene assigned.
Boundary reactions, extracellular, leaves the system: biomass.